Cardiolipin Biosynthesis CL(a-13:0/17:0/19:0/19:0) (SMP0224253)

Organism: Homo sapiens
Category: Metabolite Pathway / Metabolic

Reactions among these elements
1. Dihydroxyacetone phosphate + NADH => Glycerol 3-phosphate + NAD; catalysed by Glycerol-3-phosphate dehydrogenase [NAD(+)], cytoplasmic (GPD1)
2. Anteisotridecanoyl-CoA + Glycerol 3-phosphate => Coenzyme A + LysoPA(a-13:0/0:0); catalysed by Glycerol-3-phosphate acyltransferase (GPAM)

Proteins
Glycerol-3-phosphate dehydrogenase [NAD(+)], cytoplasmic (GPD1, P21695); 1-Acyl-sn-glycerol-3-phosphate acyltransferase epsilon (AGPAT5, Q9NUQ2); Phosphatidate cytidylyltransferase 2 (CDS2, O95674); CDP-diacylglycerol--glycerol-3-phosphate 3-phosphatidyltransferase, mitochondrial (PGS1, Q32NB8); Phosphatidylglycerophosphatase and protein-tyrosine phosphatase 1 (PTPMT1, Q8WUK0); Cardiolipin synthase (CRLS1, Q9UJA2); Glycerol-3-phosphate acyltransferase

Genes in the diagram
GPAM

Metabolites
Anteisotridecanoyl-CoA; CDP-DG(19:0/19:0); Coenzyme A; Cytidine monophosphate; Cytidine triphosphate; Dihydroxyacetone phosphate; Glycerol 3-phosphate; Heptadecanoyl-CoA; Hydrogen Ion; LysoPA(a-13:0/0:0); NAD; NADH; PG(16:0/16:0); Phosphate; Pyrophosphate; Water

Summary
Cardiolipin (CL) is an important component of the inner mitochondrial membrane where it constitutes about 20% of the total lipid composition. It is essential for the optimal function of numerous enzymes that are involved in mitochondrial energy metabolism (Wikipedia). Cardiolipin biosynthesis occurs mainly in the mitochondria, but there also exists an alternative synthesis route for CDP-diacylglycerol that takes place in the endoplasmic reticulum. This second route may supplement this pathway. All membrane-localized enzymes are coloured dark green in the image. First, dihydroxyacetone phosphate (or glycerone phosphate) from glycolysis is used by the cytosolic enzyme glycerol-3-phosphate dehydrogenase [NAD(+)] to synthesize sn-glycerol 3-phosphate. Second, the mitochondrial outer membrane enzyme glycerol-3-phosphate acyltransferase esterifies an acyl-group to the sn-1 position of sn-glycerol 3-phosphate to form 1-acyl-sn-glycerol 3-phosphate (lysophosphatidic acid or LPA). Third, the enzyme 1-acyl-sn-glycerol-3-phosphate acyltransferase converts LPA into phosphatidic acid (PA or 1,2-diacyl-sn-glycerol 3-phosphate) by esterifying an acyl-group to the sn-2 position of the glycerol backbone. PA is then transferred to the inner mitochondrial membrane to continue cardiolipin synthesis. Fourth, magnesium-dependent phosphatidate cytidylyltransferase catalyzes the conversion of PA into CDP-diacylglycerol. Fifth, CDP-diacylglycerol--glycerol-3-phosphate 3-phosphatidyltransferase synthesizes phosphatidylglycerophosphate (PGP). Sixth, phosphatidylglycerophosphatase and protein-tyrosine phosphatase dephosphorylates PGP to form phosphatidylglycerol (PG). Last, cardiolipin synthase catalyzes the synthesis of cardiolipin by transferring a phosphatidyl group from a second CDP-diacylglycerol to PG. It requires a divalent metal cation cofactor.

References
PMID 16678169, PMID 21173190, PMID 22409430, PMID 18238778, PMID 16460752, PMID 24549054, PMID 7772607, PMID 14702039, PMID 17974005